# Histidine Biosynthesis (SMP0403883)

Organism: Escherichia coli O26:H11 str. 11368
Category: Metabolite Pathway / Metabolic
Propagated by homology from SMP0000830

## Description
Histidine biosynthesis starts with a product of PRPP biosynthesis pathway, phosphoribosyl pyrophosphate which interacts with a hydrogen ion through an ATP phosphoribosyltransferase resulting in an pyrophosphate and a phosphoribosyl-ATP. The phosphoribosyl-ATP interacts with water through a phosphoribosyl-AMP cyclohydrolase / phosphoribosyl-ATP pyrophosphatase resulting in the release of pyrophosphate, hydrogen ion and a phosphoribosyl-AMP. The same enzyme proceeds to interact with phosphoribosyl-AMP and water resulting in a 1-(5'-Phosphoribosyl)-5-amino-4-imidazolecarboxamide. The product is then isomerized by a N-(5'-phospho-L-ribosyl-formimino)-5-amino-1-(5'-phosphoribosyl)-4-imidazolecarboxamide isomerase resulting in a PhosphoribosylformiminoAICAR-phosphate, which reacts with L-glutamine through an imidazole glycerol phosphate synthase resulting in a L-glutamic acid, hydrogen ion, 5-aminoimidazole-4-carboxamide and a D-erythro-imidazole-glycerol-phosphate. D-erythro-imidazole-glycerol-phosphate reacts with a imidazoleglycerol-phosphate dehydratase / histidinol-phosphatase, dehydrating the compound and resulting in a imidazole acetol-phosphate. Next, imidazole acetol-phosphate reacts with L-glutamic acid through a histidinol-phosphate aminotransferase, releasing oxoglutaric acid and L-histidinol-phosphate. The latter compound interacts with water and a imidazoleglycerol-phosphate dehydratase / histidinol-phosphatase resulting in L-histidinol and phosphate. L-histidinol interacts with a NAD-driven histidinol dehydrogenase resulting in a Histidinal. Histidinal in turn reacts with water in a NAD driven histidinal dehydrogenase resulting in L-Histidine. L-Histidine then represses ATP phosphoribosyltransferase, regulation its own biosynthesis.

## References
PMID 3062174, PMID 8201624, PMID 9097040, PMID 3018428, PMID 9278503, PMID 3007936, PMID 2999081